Nicotinate and nicotinamide metabolism in Porphyromonas gingivalis (strain ATCC BAA-308 / W83)
Subsystem of Path2Models BMID000000141552, a genome-scale metabolic model of Porphyromonas gingivalis (strain ATCC BAA-308 / W83). It holds 24 reactions and 23 genes.
The model assigns no subsystems; reactions are grouped by the KEGG pathway of their KEGG reaction, so a group may be only a fragment of its pathway. Arrows are two-way because the pipeline did not curate directions.

- H(+) + hydrogen peroxide + Iminoaspartate ⇌ dioxygen + L-aspartate(1-) in the intracellular. L-aspartate:oxygen oxidoreductase (EC 1.4.3.16), encoded by PG1576 or MetaCyc_GHX8_1419_MONOMER.
- H(+) + H(+) + Iminoaspartate + NADPH ⇌ L-aspartate(1-) + NADP(+) in the intracellular. L-aspartate:NADP+ oxidoreductase (deaminating) (EC 1.4.1.21), encoded by PG1576.
- H(+) + H(+) + NADH(2-) + Iminoaspartate ⇌ L-aspartate(1-) + NAD(+) in the intracellular. L-aspartate:NAD+ oxidoreductase (deaminating) (EC 1.4.1.21), encoded by PG1576.
- H2O + ATP + deamido-NAD(2-) + L-glutamine zwitterion ⇌ H(+) + diphosphate(3-) + AMP + NAD(+) + L-glutamate in the intracellular. Deamido-NAD+:L-glutamine amido-ligase (AMP-forming) (EC 6.3.1.5, 6.3.5.1), encoded by PG0531 or MetaCyc_GHX8_483_MONOMER.
- H(+) + ATP + beta-nicotinamide D-ribonucleotide ⇌ diphosphate(3-) + NAD(+) in the intracellular. ATP:nicotinamide-nucleotide adenylyltransferase (EC 2.7.7.1, 2.7.7.18), encoded by PG0058.
- H(+) + NADP(+) + ADP ⇌ ATP + NAD(+) in the intracellular. ATP:NAD+ 2'-phosphotransferase (EC 2.7.1.23), encoded by PG0629 or PG1332 or MetaCyc_GHX8_576_MONOMER.
- NADPH + NAD(+) ⇌ NADH(2-) + NADP(+) in the intracellular. NADPH:NAD+ oxidoreductase (EC 1.6.1.1, 1.6.1.2), encoded by PG1332 or PG0629 or MetaCyc_GHX8_1205_MONOMER.
- 2 H(+) + 2 NADH(2-) + dioxygen + 4-(6-hydroxypyridin-3-yl)-4-oxobutanoate ⇌ 4-oxobutanoate + H2O + 2 NAD(+) + pyridine-2,5-diol in the intracellular. 6-hydroxy-3-succinoylpyridine hydrolase (EC 1.14.13.163, 3.7.1.-), no gene assigned.
- H(+) + N-formylmaleamate ⇌ dioxygen + pyridine-2,5-diol in the intracellular. 2,5-dihydroxypyridine:oxygen 5,6-oxidoreductase (EC 1.13.11.9), no gene assigned.
- H(+) + diphosphate(3-) + AMP + NAD(+) ⇌ NH4(+) + ATP + deamido-NAD(2-) in the intracellular. deamido-NAD+:ammonia ligase (AMP-forming) (EC 6.3.1.5, 6.3.5.1), encoded by PG0531 or MetaCyc_GHX8_483_MONOMER.
- H(+) + nicotinate beta-D-ribonucleotide + ATP ⇌ diphosphate(3-) + deamido-NAD(2-) in the intracellular. ATP:nicotinamide-nucleotide adenylyltransferase (EC 2.7.7.1, 2.7.7.18), encoded by PG0058 or MetaCyc_GHX8_54_MONOMER.
- 2 H(+) + 5-phosphoribosyl diphosphate + quinolinate(2-) ⇌ diphosphate(3-) + CO(2) + nicotinate beta-D-ribonucleotide in the intracellular. Nicotinate-nucleotide:pyrophosphate phosphoribosyltransferase (carboxylating) (EC 2.4.2.19), encoded by PG1577 or MetaCyc_GHX8_1420_MONOMER.
- nicotinate beta-D-ribonucleotide + H2O ⇌ beta-D-ribosylnicotinate + phosphate in the intracellular. Nicotinate D-ribonucleotide phosphohydrolase (EC 3.1.3.5), encoded by PG2163.
- H(+) + nicotinate + alpha-D-ribose 1-phosphate(2-) ⇌ beta-D-ribosylnicotinate + phosphate in the intracellular. Nicotinate D-ribonucleoside:orthophosphate ribosyltransferase (EC 2.4.2.1), encoded by PG0558.
- H(+) + nicotinate + 5-phosphoribosyl diphosphate ⇌ diphosphate(3-) + nicotinate beta-D-ribonucleotide in the intracellular. Nicotinate D-ribonucleotide:diphosphate phosphoribosyltransferase (EC 2.4.2.11), encoded by PG0057 or MetaCyc_GHX8_53_MONOMER.
- H2O + nicotinamide ⇌ NH4(+) + nicotinate in the intracellular. Nicotinamide amidohydrolase (EC 3.5.1.19), encoded by PG0678 or MetaCyc_GHX8_619_MONOMER.
- H2O + maleamate ⇌ maleate(2-) + NH4(+) in the intracellular. maleamate amidohydrolase (EC 3.5.1.107), no gene assigned.
- fumarate(2-) ⇌ maleate(2-) in the intracellular. Maleate cis-trans-isomerase (EC 5.2.1.1), no gene assigned.
- H2O + NADP(+) ⇌ NAD(+) + phosphate in the intracellular. NADP+ 2'-phosphohydrolase (EC 3.1.3.-), encoded by MetaCyc_GHX8_838_MONOMER.
- H2O + NAD(+) ⇌ 2 H(+) + AMP + beta-nicotinamide D-ribonucleotide in the intracellular. NAD+ phosphohydrolase (EC 3.6.1.22, 3.6.1.9, 6.5.1.2), encoded by MetaCyc_GHX8_120_MONOMER.
- H2O + beta-nicotinamide D-ribonucleotide ⇌ beta-nicotinamide D-riboside + phosphate in the intracellular. Nicotinamide ribonucleotide phosphohydrolase (EC 3.1.3.5), encoded by PG2163 or MetaCyc_GHX8_161_MONOMER or MetaCyc_GHX8_838_MONOMER.
- H(+) + nicotinamide + alpha-D-ribose 1-phosphate(2-) ⇌ beta-nicotinamide D-riboside + phosphate in the intracellular. N-Ribosylnicotinamide:orthophosphate ribosyltransferase (EC 2.4.2.1), encoded by PG0558.
- Iminoaspartate + glycerone phosphate ⇌ 2 H2O + quinolinate(2-) + phosphate in the intracellular. glycerone phosphate:iminosuccinate alkyltransferase (cyclizing) (EC 2.5.1.72), encoded by PG1578 or MetaCyc_GHX8_1421_MONOMER.
- H2O + N-formylmaleamate ⇌ H(+) + formate + maleamate in the intracellular. N-formylmaleamic acid amidohydrolase (EC 3.5.1.106), no gene assigned.

Genes: PG1576, MetaCyc_GHX8_1419_MONOMER, PG1578, MetaCyc_GHX8_1421_MONOMER, PG1577, MetaCyc_GHX8_1420_MONOMER, PG2163, PG0558, PG0058, MetaCyc_GHX8_54_MONOMER, PG0531, MetaCyc_GHX8_483_MONOMER, PG0057, MetaCyc_GHX8_53_MONOMER, PG0678, MetaCyc_GHX8_619_MONOMER, MetaCyc_GHX8_161_MONOMER, MetaCyc_GHX8_838_MONOMER, PG0629, PG1332, MetaCyc_GHX8_576_MONOMER, MetaCyc_GHX8_1205_MONOMER, MetaCyc_GHX8_120_MONOMER